alpha_day_RS_DM (Subasree514/Flux_Simulations): genome-scale metabolic model of an organism or community that the file does not name
File alpha_day_RS_DM.mat in the GitHub repository Subasree514/Flux_Simulations.

The model has 1166 reactions, 1129 metabolites and 0 genes. Metabolites by compartment: cytoplasm 375, plastid 331, mitochondrion 145, peroxisome 93, vacuole 64, extracellular 50, nucleus 23, endoplasmic reticulum 21, glyoxysome 9, cell 8, mitochondrion innermembrane interacting with inter membrane space 4, mitochondrion innermembrane interacting with cristal space 4, mitochondrial intermembrane space 1, thylakoid 1.

Subsystems (reactions, genes):
- Reactions with no subsystem: 368, 0
- Antioxidant: 48, 0
- ROS: 45, 0
- Fatty Acid Biosynthesis: 42, 0
- [array([], dtype='<U1')]: 40, 0
- RS demand: 37, 0
- Others: 33, 0
- TCA cycle II (plants): 23, 0
- Exchange and demand reactions: 23, 0
- Glutathione metabolism: 22, 0
- tRNA charging: 20, 0
- Phenylpropanoid Derivative Biosynthesis: 15, 0
- DNA damage: 15, 0
- Protein oxidation: 15, 0
- Rubisco shunt: 14, 0
- Aminoacid metabolism: 13, 0
- Lipid peroxidation: 13, 0
- glycolysis IV: 12, 0
- RS interactome: 12, 0
- RCS: 12, 0
- L-histidine biosynthesis: 10, 0
- guanosinenucleotidesless thanigreater thandenovoless than/igreater thanbiosynthesis: 9, 0
- RSS: 9, 0
- L-lysine biosynthesis VI: 8, 0
- Chorismate Biosynthesis: 7, 0
- adenosinenucleotidesless thanigreater thandenovoless than/igreater thanbiosynthesis: 7, 0
- Sulfur metabolism: 7, 0
- pentose phosphate pathway (oxidative branch) I: 6, 0
- L-tryptophan Biosynthesis: 6, 0
- ROS:Sugar: 6, 0
- N2 metabolism: 6, 0
- Plant sterol metabolism: 6, 0
- folate transformations I: 5, 0
- ascorbate glutathione cycle: 5, 0
- L-leucine biosynthesis: 5, 0
- L-tyrosine degradation I: 5, 0
- ethanol degradation II: 5, 0
- L-valine Biosynthesis: 5, 0
- L-isoleucine biosynthesis IV: 5, 0
- L-arginine biosynthesis III (via N-acetyl-L-citrulline): 5, 0
- Phosphatidylglycerol Biosynthesis: 5, 0
- Sucrose Biosynthesis: 5, 0
- L-proline biosynthesis II (from arginine): 5, 0
- chlorophyll cycle: 5, 0
- RNS: 5, 0
- aerobic respiration I (cytochrome c): 4, 0
- purine nucleobases degradation II (anaerobic): 4, 0
- L-valine degradation I: 4, 0
- β-alanine biosynthesis II: 4, 0
- sucrose degradation III (sucrose invertase): 4, 0
- inosine-5'-phosphate biosynthesis II: 4, 0
- 5-aminoimidazole ribonucleotide biosynthesis II: 4, 0
- UMP biosynthesis I: 4, 0
- nitrate reduction VI (assimilatory): 4, 0
- L-glutamate degradation XI: 4, 0
- C4 photosynthetic carbon assimilation cycle, NADP-ME type: 4, 0
- NAD(P)/NADPH interconversion: 4, 0
- violaxanthin, antheraxanthin and zeaxanthin interconversion: 4, 0
- Transport: 4, 0
- photosynthesis light reactions: 3, 0
- Calvin-Benson-Bassham cycle: 3, 0
- assimilatory sulfate reduction II: 3, 0
- L-isoleucine degradation I: 3, 0
- L-leucine degradation I: 3, 0
- L-lysine degradation XI: 3, 0
- phosphatidylethanolamine biosynthesis II: 3, 0
- phosphatidylcholine biosynthesis II: 3, 0
- UDP-α-D-glucuronate biosynthesis (from myo-inositol): 3, 0
- L-cysteine biosynthesis I: 3, 0
- L-alanine biosynthesis II: 3, 0
- urea cycle: 3, 0
- reactive oxygen species degradation: 3, 0
- L-tyrosine biosynthesis I: 3, 0
- starch biosynthesis: 3, 0
- L-serine Biosynthesis: 3, 0
- cyanate degradation: 3, 0
- Starch Degradation: 3, 0
- aerobic respiration III (alternative oxidase pathway): 3, 0
- coniferin metabolism: 2, 0
- galactolipid biosynthesis I: 2, 0
- L-ascorbate biosynthesis I (plants, L-galactose pathway): 2, 0
- L-leucine degradation III: 2, 0
- L-methionine biosynthesis II: 2, 0
- homocysteine and cysteine interconversion: 2, 0
- formaldehyde assimilation III (dihydroxyacetone cycle): 2, 0
- tetrahydrofolate biosynthesis I: 2, 0
- trehalose degradation II (cytosolic): 2, 0
- ammonia assimilation cycle II: 2, 0
- glutathione-peroxide redox reactions: 2, 0
- L-proline biosynthesis I (from L-glutamate): 2, 0
- L-homoserine biosynthesis: 2, 0
- glyoxylate cycle: 2, 0
- methylerythritol phosphate pathway II: 2, 0
- myo-inositol biosynthesis: 2, 0
- pyruvate fermentation to acetate II: 2, 0
- UDP-α-D-xylose biosynthesis: 2, 0
- Gluconeogenesis: 1, 0
- Choline Biosynthesis: 1, 0
- GDP-α-D-glucose biosynthesis: 1, 0
- Phosphatidylinositol Biosynthesis: 1, 0
- polyhydroxybutanoate biosynthesis: 1, 0
- fatty acid biosynthesis initiation (type II): 1, 0
- L-methionine degradation I (to L-homocysteine): 1, 0
- glycine biosynthesis III: 1, 0
- purine nucleotides degradation I (plants): 1, 0
- L-asparagine biosynthesis II: 1, 0
- L-asparagine degradation I: 1, 0
- acetyl-CoA biosynthesis from citrate: 1, 0
- L-citrulline degradation: 1, 0
- L-phenylalanine biosynthesis II: 1, 0
- tetrahydrofolate biosynthesis II: 1, 0
- iron reduction and absorption: 1, 0
- L-alanine degradation II (to D-lactate): 1, 0
- L-arginine biosynthesis II (acetyl cycle): 1, 0
- CDP-diacylglycerol biosynthesis II: 1, 0
- mevalonate degradation: 1, 0
- L-cysteine degradation II: 1, 0
- Lysophosphatidylglycerolbiosynthesis: 1, 0
- nitrate reduction II (assimilatory): 1, 0
- superpathway of glyoxylate cycle and fatty acid degradation: 1, 0
- diacylglycerol and triacylglycerol biosynthesis: 1, 0
- Lysophosphatidylcholinebiosynthesis: 1, 0
- L-tyrosine biosynthesis III: 1, 0
- PRPP biosynthesis: 1, 0
- L-proline degradation I: 1, 0
- ethanol degradation IV: 1, 0
- fructan degradation: 1, 0
- choline biosynthesis I: 1, 0
- phosphatidylcholine biosynthesis IV: 1, 0
- L-tyrosine biosynthesis II: 1, 0
- sulfite oxidation IV (sulfite oxidase): 1, 0
- S-adenosyl-L-methionine biosynthesis: 1, 0
- thioredoxin pathway: 1, 0
- hypoglycin biosynthesis: 1, 0
- glycine biosynthesis IV: 1, 0
- L-threonine biosynthesis: 1, 0
- urea degradation II: 1, 0
- Sufur metabolism: 1, 0
- N2 Metabolism: 1, 0

Biomass reaction AraCoreBiomass: 0.0963597 4-AMINO-BUTYRATE [cytoplasm] + 0.88 CAII [vacuole] + 5.24035 CELLULOSE [cytoplasm] + 0.263721 Citrate [cytoplasm] + 0.00569181 Fumarate [cytoplasm] + 0.348854 L-Glutamine [cytoplasm] + 0.317162 L-Glutamate [cytoplasm] + 0.352527 GLYCEROL-3P [cytoplasm] + 1.8 KI [vacuole] + 0.455158 L-ALPHA-ALANINE [cytoplasm] + 0.0936481 L-ASPARTATE [cytoplasm] + 0.429659 L-Malate [cytoplasm] + 0.58 MGII [vacuole] + 0.771152 Palmitate [cytoplasm] + 0.737378 STARCH [plastid] + 0.140571 Sucrose [cytoplasm] + 0.066457 Succinate [cytoplasm] + 1.13494 XYLAN [cytoplasm] + 0.45611 pALA [cytoplasm] + 0.248709 pARG [cytoplasm] + 0.244231 pASN [cytoplasm] + 0.244231 pASP [cytoplasm] + 0.29439 pGLN [cytoplasm] + 0.29439 pGLU [cytoplasm] + 0.206566 pGLY [cytoplasm] + 0.0787758 pHIS [cytoplasm] + 0.164931 pILE [cytoplasm] + 0.359404 pLEU [cytoplasm] + 0.256442 pLYS [cytoplasm] + 0.108684 pMET [cytoplasm] + 0.237379 pPHE [cytoplasm] + 0.364526 pSER [cytoplasm] + 0.206566 pTHR [cytoplasm] + 0.165404 pTYR [cytoplasm] + 0.312042 pVAL [cytoplasm] =>

Biomass reaction Biomass_tx: 0.88 CAII [vacuole] + 1.8 KI [vacuole] + 0.58 MGII [vacuole] + 0.232604 pALA [cytoplasm] + 0.177173 pARG [cytoplasm] + 0.144716 pASN [cytoplasm] + 0.385554 pASP [cytoplasm] + 0.132549 pGLN [cytoplasm] + 0.226147 pGLU [cytoplasm] + 0.230941 pGLY [cytoplasm] + 0.167373 pHIS [cytoplasm] + 0.145426 pILE [cytoplasm] + 0.00534007 pLEU [cytoplasm] + 0.341537 pLYS [cytoplasm] + 0.142032 pMET [cytoplasm] + 0.198098 pPHE [cytoplasm] + 0.33684 pSER [cytoplasm] + 0.236522 pTHR [cytoplasm] + 0.207132 pTYR [cytoplasm] + 0.158572 pVAL [cytoplasm] =>